Pathway: Flagellar assembly - Salmonella enterica subsp. enterica serovar Heidelberg CFSAN002069
KEGG pathway senh02040
Organism: Salmonella enterica subsp. enterica serovar Heidelberg CFSAN002069 (Prokaryotes > Bacteria > Enterobacteria > Salmonella)
Genes are placed on KEGG's reference pathway by orthology. The organism may not use every step.
Only part of this genome's gene assignments is listed here.
Class: Cellular Processes > Cell motility

## Genes
* flgA (CFSAN002069_03155): flagellar basal body P-ring formation protein FlgA [K02386]
* CFSAN002069_03150: flagellar biosynthesis protein FlgB [K02387]
* flgC (CFSAN002069_03145): flagellar basal-body rod protein FlgC [K02388]
* flgD (CFSAN002069_03140): flagellar basal-body rod modification protein FlgD [K02389]
* flgE (CFSAN002069_03135): flagellar hook protein FlgE [K02390]
* flgF (CFSAN002069_03130): flagellar basal-body rod protein FlgF [K02391]
* flgG (CFSAN002069_03125): flagellar basal-body rod protein FlgG [K02392]
* flgH (CFSAN002069_03120): flagellar L-ring protein FlgH [K02393]
* flgI (CFSAN002069_03115): flagellar P-ring protein FlgI [K02394]
* flgJ (CFSAN002069_03110): peptidoglycan hydrolase FlgJ [K02395]
* flgK (CFSAN002069_03105): flagellar hook-associated protein 1 [K02396]
* flgL (CFSAN002069_03100): flagellar hook-associated protein 3 FlgL [K02397]
* CFSAN002069_03165: flagella synthesis chaperone protein FlgN [K02399]
* flhA (CFSAN002069_22260): flagellar biosynthesis protein FlhA [K02400]
* flhB (CFSAN002069_22255): flagellar biosynthesis protein FlhB [K02401]
* fliA (CFSAN002069_22050): RNA polymerase sigma factor FliA [K02405]
* CFSAN002069_22040: flagellin [K02406]
* fliD (CFSAN002069_22035): flagellar hook-associated protein 2 [K02407]
* fliE (CFSAN002069_21995): flagellar hook-basal body complex protein FliE [K02408]
* fliF (CFSAN002069_21990): flagellar M-ring protein FliF [K02409]
* fliG (CFSAN002069_21985): flagellar motor switch protein FliG [K02410]
* fliH (CFSAN002069_21980): flagellar assembly protein FliH [K02411]
* fliI (CFSAN002069_21975): ATP synthase [K02412; EC 7.4.2.8]
* fliJ (CFSAN002069_21970): flagellar protein FliJ [K02413]
* CFSAN002069_21965: flagellar hook-length control protein [K02414]
* CFSAN002069_21960: flagellar basal body protein FliL [K02415]
* fliM (CFSAN002069_21955): flagellar motor switch protein FliM [K02416]
* fliN (CFSAN002069_21950): flagellar motor switch protein FliN [K02417]
* fliP (CFSAN002069_21940): flagellar biosynthesis protein FliP [K02419]
* fliQ (CFSAN002069_21935): flagellar biosynthesis protein FliQ [K02420]
* fliR (CFSAN002069_21930): flagellar biosynthesis protein FliR [K02421]
* fliS (CFSAN002069_22030): flagellar secretion chaperone FliS [K02422]
* CFSAN002069_22060: cystine transporter subunit [K02424]
* CFSAN002069_22055: flagellar biosynthesis protein FliZ [K02425]
* CFSAN002069_22205: flagellar motor protein MotA [K02556]
* motB (CFSAN002069_22210): flagellar motor protein MotB [K02557]
